Biotin metabolism in Helicobacter pylori HUP B14
Subsystem of AGORA2 Helicobacter pylori HUP B14, a genome-scale metabolic model of Helicobacter pylori HUP B14, version 2.01. It holds 8 reactions and 9 genes.
Reactions are grouped by the subsystem they have in other AGORA2 strains.

- L-alanine + H+ + Pimeloyl-CoA <=> 8-Amino-7-oxononanoate + CO2 + CoA in the cytoplasm. 8-amino-7-oxononanoate synthase (EC 2.3.1.47), no gene assigned. MetaNetX MNXR733.
- 8-Amino-7-oxononanoate + S-Adenosyl-L-methionine <=> S-Adenosyl-4-methylthio-2-oxobutanoate + 7,8-Diaminononanoate in the cytoplasm. adenosylmethionine-8-amino-7-oxononanoate transaminase (EC 2.6.1.62), encoded by 1163743.3.980.peg. MetaNetX MNXR700.
- ATP + CO2 + 7,8-Diaminononanoate => ADP + Dethiobiotin + 3 H+ + phosphate in the cytoplasm. dethiobiotin synthase (EC 6.3.3.3), encoded by 1163743.3.31.peg. MetaNetX MNXR1455.
- S-Adenosyl-L-methionine + Dethiobiotin + Sulfur => Biotin + 5-Deoxyadenosine + H+ + L-methionine in the cytoplasm. Biotin synthase (EC 2.8.1.6), encoded by 1163743.3.1377.peg. MetaNetX MNXR81823.
- d-biotin d-sulfoxide + H+ + NADH => Biotin + H2O + NAD+ in the cytoplasm. Biotin sulfoxide reductase (EC 1.-.-.-), encoded by HPB14_RS04880 or HPB14_RS04885 or WP_041199437.1. MetaNetX MNXR26767.
- d-biotin d-sulfoxide + H+ + NADPH => Biotin + H2O + NADP+ in the cytoplasm. Biotin sulfoxide reductase (EC 1.-.-.-), encoded by HPB14_RS04880 or HPB14_RS04885 or WP_041199437.1. MetaNetX MNXR26768.
- Holocarboxylase (biotin covalent bound to Lys residue of apoC) + ATP + Bicarbonate => ADP + Carboxybiotin-carboxyl-carrier protein + H+ + phosphate in the cytoplasm. biotin-carboxyl-carrier-protein:carbon-dioxide ligase (ADP-forming), encoded by HPB14_RS05070 and unknown genes and HPB14_RS05065.
- S-Adenosyl-L-methionine + Malonyl-CoA => S-Adenosyl-L-homocysteine + Malonyl-CoA methyl ester in the cytoplasm. Malonyl-CoA methyltransferase BioC (EC 2.1.1.197), encoded by 1163743.3.1228_2.peg.